One subsystem of GCF_027687515.1 (pascalaldo/bigg_models_data), a genome-scale metabolic model of an organism or community that the file does not name: 27 reactions and 6 genes.
The model file names no subsystems; reactions are grouped by the subsystem or pathway that their identifiers have in BiGG, VMH, KEGG or MetaCyc, so a group may be only a fragment of its pathway.

1. Aminopeptidase
   Gly asn L + H2O <-> L-Asparagine + Glycine  (cytosol)
   Genes: CLOINNGCF_027687515_13645

2. Aminopeptidase
   Gly asp L + H2O <-> L-Aspartate + Glycine  (cytosol)
   Genes: CLOINNGCF_027687515_13645

3. Aminopeptidase
   Ala L asp L + H2O <-> L-Alanine + L-Aspartate  (cytosol)
   Genes: CLOINNGCF_027687515_13645

4. L-alanine dehydrogenase, EC 1.4.1.1
   L-Alanine + H2O + NAD+ -> H+ + NADH + Ammonium + Pyruvate  (cytosol)
   Genes: CLOINNGCF_027687515_07040

5. Aminopeptidase
   Ala-Gln + H2O <-> L-Alanine + L-Glutamine  (cytosol)
   Genes: CLOINNGCF_027687515_13645

6. Aminopeptidase
   H2O + H+ + Met L ala L C8H16N2O3S <-> L-Alanine + L-Methionine  (cytosol)
   Genes: CLOINNGCF_027687515_13645

7. Aminopeptidase
   Ala-L-Thr-L + H2O <-> L-Alanine + L-Threonine  (cytosol)
   Genes: CLOINNGCF_027687515_13645

8. Aminopeptidase
   L-alanylglycine + H2O <-> L-Alanine + Glycine  (cytosol)
   Genes: CLOINNGCF_027687515_13645

9. Aminopeptidase
   Ala L glu L + H2O <-> L-Alanine + L-Glutamate  (cytosol)
   Genes: CLOINNGCF_027687515_13645

10. Aminopeptidase
   Ala-Leu + H2O <-> L-Alanine + L-Leucine  (cytosol)
   Genes: CLOINNGCF_027687515_13645

11. Aminopeptidase
   Ala-His + H2O <-> L-Alanine + L-Histidine  (cytosol)
   Genes: CLOINNGCF_027687515_13645

12. Gly-Leu aminopeptidase
   Gly-Leu + H2O <-> Glycine + L-Leucine + H+  (cytosol)
   Genes: CLOINNGCF_027687515_13645

13. Aminopeptidase
   Gly-Gln + H2O <-> L-Glutamine + Glycine  (cytosol)
   Genes: CLOINNGCF_027687515_13645

14. Carbamoyl-phosphate synthase (glutamine-hydrolysing)
   2 ATP + L-Glutamine + H2O + Bicarbonate -> 2 ADP + Carbamoyl phosphate + L-Glutamate + 2 H+ + Phosphate  (cytosol)
   Genes: CLOINNGCF_027687515_19015 and CLOINNGCF_027687515_19050

15. Aminopeptidase
   Gly glu L + H2O <-> L-Glutamate + Glycine  (cytosol)
   Genes: CLOINNGCF_027687515_13645

16. Ornithine transacetylase, EC 2.3.1.35
   N2-Acetyl-L-ornithine + L-Glutamate <-> N-Acetyl-L-glutamate + Ornithine  (cytosol)
   Genes: CLOINNGCF_027687515_18710

17. Aminopeptidase
   Gly-Met + H2O <-> Glycine + L-Methionine  (cytosol)
   Genes: CLOINNGCF_027687515_13645

18. Gly-Cys aminopeptidase
   Gly-Cys + H2O <-> L-Cysteine + Glycine + H+  (cytosol)
   Genes: CLOINNGCF_027687515_13645

19. Gly-Phe aminopeptidase
   Gly-Phe + H2O <-> Glycine + L-Phenylalanine + H+  (cytosol)
   Genes: CLOINNGCF_027687515_13645

20. Gly-Try aminopeptidase
   Gly-Tyr + H2O <-> Glycine + L-Tyrosine + H+  (cytosol)
   Genes: CLOINNGCF_027687515_13645

21. Phospho-threonine phosphatase
   H2O + L-Threonine O-3-phosphate <-> Phosphate + L-Threonine  (cytosol)
   Genes: CLOINNGCF_027687515_16525

22. L-Aspartate 2-oxoglutarate aminotransferase
   L-Arogenate + Oxaloacetate <-> L-Aspartate + Prephenate + H+  (cytosol)

23. Aminopeptidase
   Gly pro L C7H12N2O3 + H2O -> Glycine + H+ + L-Proline  (cytosol)
   Genes: CLOINNGCF_027687515_13645

24. Aminopeptidase
   H2O + Proline-histidine-glutamine tripeptide -> L-Glutamate + L-Histidine + L-Proline  (cytosol)
   Genes: CLOINNGCF_027687515_13645

25. Aminopeptidase
   H2O + Lysine-glutamine-glycine tripeptide -> L-Glutamate + Glycine + L-Lysine  (cytosol)
   Genes: CLOINNGCF_027687515_13645

26. Aminopeptidase
   Glycine-glycine-glutamine tripeptide + H2O -> L-Glutamine + 2 Glycine  (cytosol)
   Genes: CLOINNGCF_027687515_13645

27. Aminopeptidase
   H2O + Serine-glutamine-glycine tripeptide -> L-Glutamate + Glycine + L-Serine  (cytosol)
   Genes: CLOINNGCF_027687515_13645

Genes: CLOINNGCF_027687515_07040, CLOINNGCF_027687515_13645, CLOINNGCF_027687515_19015, CLOINNGCF_027687515_19050, CLOINNGCF_027687515_18710, CLOINNGCF_027687515_16525

Subsystem: Amino Acid Metabolism